Vitamin A metabolism in Streptococcus agalactiae LMG 14609
Subsystem of AGORA2 Streptococcus agalactiae LMG 14609, a genome-scale metabolic model of Streptococcus agalactiae LMG 14609, version 2.01. It holds 4 reactions and 5 genes.

reaction | equation | compartment | EC | gene rule | PMID
RDH1: Retinol Dehydrogenase (All-Trans) | NAD+ + All-trans-Retinol <=> H+ + NADH + All-trans-Retinal | cytosol | 1.1.1.1, 1.1.1.105 | WP_001200715.1 or SAG0135_RS14100 | -
RETI1: Retinol Isomerase (11-Cis) | All-trans-Retinol <=> 11-cis-retinol | cytosol | 5.2.1.7 | tpiA | -
HMR_6671: Long-Chain-Alcohol O-Fatty-Acyltransferase | Palmitoyl-CoA (n-C16:0CoA) + 11-cis-retinol <=> 11-Cis-Retinyl-Palmitate + CoA | cytosol | 2.3.1.75, 2.3.1.76, 2.3.1.135 | WP_032455489.1 or SAG0135_RS20510 | -
RTNLAT: Acyl-CoA:retinol O-acyltransferase | Acyl coenzyme A + All-trans-Retinol <=> Retinyl Ester + CoA + H+ | cytosol | - | SAG0135_RS20510 or WP_032455489.1 | -